Pyruvate metabolism in an organism or community that the file does not name
Subsystem of SRR9220790.asm1 (Gibbons-Lab/2021_microbiome_course_data), a genome-scale metabolic model of an organism or community that the file does not name. It holds 20 reactions and 46 genes.
The model file names no subsystems; reactions are grouped by the subsystem or pathway that their identifiers have in BiGG, VMH, KEGG or MetaCyc, so a group may be only a fragment of its pathway.

reaction | equation | compartment | EC | gene rule | PMID
AADb | Acetate + ATP <-> Acetyl-adenylate + Diphosphate | cytosol | - | k141_43_135 | -
AADa | Acetyl-adenylate + Coenzyme A <-> Acetyl-CoA + AMP | cytosol | - | k141_43_135 | -
ACALD: Acetaldehyde dehydrogenase (acetylating) | Acetaldehyde + Coenzyme A + Nicotinamide adenine dinucleotide <-> Acetyl-CoA + H+ + Nicotinamide adenine dinucleotide - reduced | cytosol | 1.2.1.10 | k141_122_23 or k141_130_2 or k141_223_10 or k141_261_43 | -
PTAr: Phosphotransacetylase | Acetyl-CoA + Phosphate <-> Acetyl phosphate + Coenzyme A | cytosol | 2.3.1.8 | k141_115_110 or k141_136_4 or k141_261_46 | -
ACKr: Acetate kinase | Acetate + ATP <-> Acetyl phosphate + ADP | cytosol | 2.7.2.1, 2.7.2.15 | k141_104_158 or k141_115_109 or k141_120_9 or k141_74_20 | -
SUCOAACTr: Succinyl-CoA:acetate CoA transferase | Acetate + Succinyl-CoA <-> Acetyl-CoA + Succinate | cytosol | 2.8.3.18 | k141_116_4 | -
ACLS_d: 2-alpha-Hydroxyethylthiamine diphosphate lipoamide | Hydroxy ethyl Thiamin diphosphate + Lipoamide <-> S-Acetyldihydrolipoamide + Thiamine diphosphate | cytosol | - | k141_234_23 | -
ACS: Acetyl-CoA synthetase | Acetate + ATP + Coenzyme A -> Acetyl-CoA + AMP + Diphosphate | cytosol | 6.2.1.1 | k141_43_135 | -
ALCD22_L: Alcohol dehydrogenase (L-lactaldehyde) | L-Lactaldehyde + Nicotinamide adenine dinucleotide <-> H+ + Methylglyoxal + Nicotinamide adenine dinucleotide - reduced | cytosol | 1.1.1.21, 1.1.1.6, 1.1.1.78 | k141_18_28 or k141_223_15 | -
ALR3: Aldose reductase (acetol) | Acetol cytosol + H+ + Nicotinamide adenine dinucleotide phosphate - reduced -> (S)-Propane-1,2-diol + Nicotinamide adenine dinucleotide phosphate | cytosol | - | k141_120_3 or k141_122_24 | -
DMALRED: (S)-Malate:(acceptor) oxidoreductase | Flavin adenine dinucleotide oxidized + L-Malate -> Flavin adenine dinucleotide reduced + Oxaloacetate | cytosol | 1.1.5.4 | k141_115_20 | -
OAADC: Oxaloacetate decarboxylase | H+ + Oxaloacetate -> CO2 + Pyruvate | cytosol | 1.1.1.38, 1.1.1.40, 4.1.1.3 | k141_104_159 or k141_136_4 | -
LDH_D: D-lactate dehydrogenase | D-Lactate + Nicotinamide adenine dinucleotide <-> H+ + Nicotinamide adenine dinucleotide - reduced + Pyruvate | cytosol | 1.1.1.28 | k141_104_10 or k141_208_4 or k141_34_46 or k141_49_18 | -
PFL: Pyruvate formate lyase | Coenzyme A + Pyruvate -> Acetyl-CoA + Formate | cytosol | 2.3.1.54 | k141_120_15 or k141_253_60 or k141_47_6 or (k141_120_15 and k141_120_16) or (k141_120_16 and k141_3_56) or (k141_212_55 and k141_212_56) or (k141_253_60 and k141_47_7) or (k141_3_56 and k141_3_57) or (k141_47_6 and k141_47_7) or (k141_47_7 and k141_74_19) or (k141_253_60 and k141_47_6 and k141_47_7) | -
PFOR: Pyruvate flavodoxin oxidoreductase | Coenzyme A + Flavodoxin (oxidized) - obsolete + H+ + Pyruvate -> Acetyl-CoA + CO2 + Flavodoxin (reduced) - obsolete | cytosol | 1.2.7.-, 1.2.7.1 | (k141_116_30 and k141_208_7) or (k141_208_7 and k141_264_38) | -
LALDO: D-Lactaldehyde NAD+ oxidoreductase (glutathione-formylating) | Reduced glutathione + D-Lactaldehyde + Nicotinamide adenine dinucleotide <-> H+ + (R)-S-Lactoylglutathione + Nicotinamide adenine dinucleotide - reduced | cytosol | - | k141_223_15 | -
L_LACD: L LACD | 2 Ferricytochrome c C42H52FeN8O6S2 + L-Lactate -> 2 Ferrocytochrome c C42H53FeN8O6S2 + Pyruvate | cytosol | - | k141_274_58 | -
NAabcO: Sodium transport out via ABC system | ATP [cytosol] + H2O [cytosol] + Sodium [cytosol] -> ADP [cytosol] + H+ [cytosol] + Sodium [extracellular space] + Phosphate [cytosol] | several | 3.6.3.15, 3.6.3.7 | k141_163_152 | -
ALCD2ir: Alcohol dehydrogenase  reverse rxn  acetaldehyde   ethanol | Acetaldehyde + H+ + Nicotinamide adenine dinucleotide - reduced <-> Ethanol + Nicotinamide adenine dinucleotide | cytosol | 1.1.1.1, 1.1.1.71 | k141_146_22 or k141_150_10 or k141_214_5 or k141_217_11 or k141_223_15 or k141_253_24 or k141_75_22 | -
ALCD2x: Alcohol dehydrogenase (ethanol) | Ethanol + Nicotinamide adenine dinucleotide <-> Acetaldehyde + H+ + Nicotinamide adenine dinucleotide - reduced | cytosol | 1.1.1.1, 1.1.1.71 | k141_120_3 or k141_130_2 or k141_150_10 or k141_217_11 or k141_223_15 or k141_261_41 | -